# Cobalamin transport and metabolism - Mesorhizobium sp. J8
KEGG pathway mesj04980
Organism: Mesorhizobium sp. J8 (Prokaryotes > Bacteria > Alphaproteobacteria > Mesorhizobium)
Projected from a reference pathway through KEGG orthologs, so not all of it need apply to this organism.
Class: Organismal Systems > Digestive system

Interactions and regulation (reference wiring, genes placed by orthology):
  Key: -> activation, -| inhibition, => induced expression, =| repressed expression, --- binding, -+- dissociation, ..> indirect effect, -/- lost interaction, ... state change.
  MJ8_56940 [MMAB] -> Cob(II)alamin (binding/association)
  Cobamide coenzyme -> MJ8_20550 [MUT]/MJ8_20560 [MUT]

Genes:
  MJ8_40230: methionine synthase [K00548; EC 2.1.1.13]
  MJ8_40390: 5-methyltetrahydrofolate:corrinoid\/iron-sulfur protein co-methyltransferase [K00548; EC 2.1.1.13]
  MJ8_56940: Cob(I)yrinic acid a,c-diamide adenosyltransferase [K00798; EC 2.5.1.17]
  MJ8_20550: putative methylmalonyl-CoA mutase large subunit [K01847; EC 5.4.99.2]
  MJ8_20560: methylmalonyl-CoA mutase small subunit [K01847; EC 5.4.99.2]
